One subsystem of NP_bin_60_pep (JianfengLiu1/Biohydrogen_GEMs_iMeta), a genome-scale metabolic model of an organism or community that the file does not name: 4 reactions and 3 genes.
The model file names no subsystems; reactions are grouped by the subsystem or pathway that their identifiers have in BiGG, VMH, KEGG or MetaCyc, so a group may be only a fragment of its pathway.

reaction | equation | compartment | EC | gene rule | PMID
RXN-12960 | ATP + Maltose <-> ADP + H+ + Alpha-maltose 1-phosphate | cytosol | - | NP_bin_60_GM000883 | -
Maltosyltransferase  4 units specific | 2 Alpha-maltose 1-phosphate -> Glycogen 4 units linear glucan + 2 Phosphate | cytosol | - | - | -
Glycogen phosphorylase  4 units | Glycogen 4 units linear glucan + 4 Phosphate -> 4 D-Glucose 1-phosphate | cytosol | - | - | -
Alpha glucosidase | H2O + Maltose -> 2 D-Glucose | cytosol | 3.2.1.20 | NP_bin_60_GM000393 or NP_bin_60_GM000906 | -

Genes: NP_bin_60_GM000883, NP_bin_60_GM000393, NP_bin_60_GM000906

Subsystem: Starch and sucrose metabolism